phospholipid biosynthesis (CL(19:0/18:1(11Z)/14:0/14:0))

Organism: Pseudomonas aeruginosa PAO1
Source: PAMDB

Proteins:
Glycerol-3-phosphate acyltransferase (plsB, PA3673); Phosphatidylserine decarboxylase proenzyme (psd, PA4957)

Metabolites:
Coenzyme A; Phosphate; Dihydroxyacetone phosphate; Carbon dioxide; Water; NADP; NADPH; Pyrophosphate; Hydrogen Ion; PE(14:0/14:0); PE(14:0/18:1(11Z)); PE(18:1(11Z)/14:0); Cytidine triphosphate; Cytidine monophosphate; Glycerol 3-phosphate; Stearoyl-CoA; Ethanolamine